Reactions with no subsystem in Salmonella enterica subsp enterica serovar Typhi str BL196
Subsystem of AGORA2 Salmonella enterica subsp enterica serovar Typhi str BL196, a genome-scale metabolic model of Salmonella enterica subsp enterica serovar Typhi str BL196, version 2.01. It holds 32 reactions and 16 genes.

- ADP [cytosol] + 4 H+ [periplasm] + phosphate [cytosol] → ATP [cytosol] + H2O [cytosol] + 3 H+ [cytosol]. ATP synthase (four protons for one ATP), periplasmatic, no gene assigned.
- 2 H+ [cytosol] + 0.5 O2 [cytosol] + Ubiquinol-8 [cytosol] → H2O [cytosol] + 2 H+ [periplasm] + Ubiquinone-8 [cytosol]. cytochrome oxidase bd (ubiquinol-8: 2 protons), periplasmatic, no gene assigned.
- Formate [cytosol] + 3 H+ [cytosol] + Ubiquinone-8 [cytosol] → CO2 [cytosol] + 2 H+ [periplasm] + Ubiquinol-8 [cytosol]. formate dehydrogenase (quinone-8: 2 protons), periplasmatic, no gene assigned.
- 2 Fe2+ + H+ + NAD+ ⇌ 2 Fe3+ + NADH in the cytosol. Fe2 NAD oxidoreductase, encoded by STBL196_RS0100645. MetaNetX MNXR7459.
- 0.0079397 10-Formyltetrahydrofolate + 0.0079397 2-Demethylmenaquinone 8 + 0.0079397 5-Methyltetrahydrofolate + 0.0079397 acyl carrier protein + 0.0018061 Peptidoglycan polymer (n subunits) + 0.0079397 Adenosylcobalamin + 0.26756 L-alanine + 0.0079397 S-Adenosyl-L-methionine + 0.1934 L-arginine + 0.14833 L-asparagine + 0.14833 L-aspartate + 41.2914 ATP + 0.0079397 calcium(2+) + 0.0079397 Chloride + 0.0085871 cardiolipin (tetraoctadecanoyl, n-C18:0) + 0.0085871 cardiolipin (14-methyl-hexadecanoyl, anteiso-C17) + 0.0085871 cardiolipin (15-methyl-hexadecanoyl, iso-C17) + 0.0079397 CoA + 0.0079397 Co2+ + 0.025039 core oligosaccharide lipid A + 0.026124 CTP + 0.0079397 Cu2+ + 0.056954 L-cysteine + 0.012872 dATP + 0.014001 dCTP + 0.014001 dGTP + DNA replication + 0.02504 dTDP-L-rhamnose + 0.012872 dTTP + 0.0079397 FAD + 0.0079397 Fe2+ + 0.0079397 Fe3+ + 0.261 L-glutamine + 0.261 L-glutamate + 0.40933 Glycine + 0.0079397 Reduced glutathione + 0.042403 GTP + 41.257 H+ + 0.081948 L-histidine + 0.27043 L-isoleucine + 0.0079397 potassium + 0.02504 KDO(2)-lipid IV(A) with laurate + 0.34746 L-leucine + 0.3237 L-lysine + 0.1135 L-methionine + 0.0079397 magnesium + 0.0079397 Mn2+ + 0.0079397 Menaquinone 8 + 0.0079397 NAD+ + 0.0079397 NADP+ + 0.0085871 phosphatidylethanolamine (dioctadecanoyl, n-C18:0) + 0.0085871 Phosphatidylethanolamine (14-methyl-hexadecanoyl, anteiso-C17) + 0.0085871 Phosphatidylethanolamine (15-methyl-hexadecanoyl, iso-C17) + 0.0085871 Phosphatidylglycerol (dioctadecanoyl, n-C18:0) + 0.0085871 Phosphatidylglycerol (14-methyl-hexadecanoyl, anteiso-C17) + 0.0085871 Phosphatidylglycerol (15-methyl-hexadecanoyl, iso-C17) + 0.17619 L-phenylalanine + 0.0079397 Protoheme + 0.16103 L-proline + Protein biosynthesis + 0.0079397 Putrescine + 0.0079397 Pyridoxal 5-phosphate + 0.0079397 Ubiquinone-8 + 0.0079397 Riboflavin + RNA transcription + 0.21675 L-serine + 0.0079397 Siroheme + 0.0079397 sulfate + 0.0079397 Spermidine + 0.0079397 5,6,7,8-Tetrahydrofolate + 0.0079397 Thiamine diphosphate + 0.18684 L-threonine + 0.054496 L-tryptophan + 0.11104 L-tyrosine + 0.0018061 Undecaprenyl diphosphate + 0.028225 UTP + 0.30772 L-valine + 0.0079397 Zinc → 0.0072242 Peptidoglycan polymer (n-1 subunits) + 41.257 ADP + 0.0079397 apoprotein + Produced biomass + 0.0079397 Cobinamide + 0.0079397 5,6-Dimethylbenzimidazole + 45.354 H2O + 41.2491 phosphate + 0.18489 Diphosphate in the cytosol. bio1, no gene assigned.
- H+ + NADH + Riboflavin → NAD+ + Reduced riboflavin in the cytosol. flavin reductase (NAD) (EC 1.5.1.36, 1.5.1.41), encoded by STBL196_RS0107365. MetaNetX MNXR82867.
- Reduced ferredoxin + NADP+ → Oxidized ferredoxin + H+ + NADPH in the cytosol. frdo (EC 1.18.1.2), encoded by STBL196_RS0110645 or WP_000796307.1.
- Hydrogen [cytosol] + 2 H+ [cytosol] + Ubiquinone-8 [cytosol] → 2 H+ [periplasm] + Ubiquinol-8 [cytosol]. hydrogenase (ubiquinone-8: 2 protons), periplasmatic, no gene assigned.
- H+ + NADH + Ubiquinone-8 → NAD+ + Ubiquinol-8 in the cytosol. NADH dehydrogenase (ubiquinone-8 ) (EC 1.6.5.3), encoded by WP_000211053.1 or STBL196_RS0114875. MetaNetX MNXR83430.
- 4.5 H+ [cytosol] + NADH [cytosol] + Ubiquinone-8 [cytosol] → 3.5 H+ [periplasm] + NAD+ [cytosol] + Ubiquinol-8 [cytosol]. NADH dehydrogenase (ubiquinone-8 & 3.5 protons), periplasmatic, no gene assigned.
- 2 H+ [cytosol] + Nitrate [cytosol] + Ubiquinol-8 [cytosol] → H2O [cytosol] + 2 H+ [periplasm] + Nitrite [cytosol] + Ubiquinone-8 [cytosol]. Nitrate reductase (Ubiquinol-8), periplasmatic, no gene assigned.
- 6 Ferricytochrome c + 2 H2O + Ammonium ⇌ 6 Ferrocytochrome C + 8 H+ + Nitrite in the cytosol. Cytochrome c nitrite reductase (EC 1.7.2.2), encoded by STBL196_RS0123095. MetaNetX MNXR93873.
- Nitrate [periplasm] + Ubiquinol-8 [cytosol] → H2O [periplasm] + Nitrite [periplasm] + Ubiquinone-8 [cytosol]. Respiratory nitrate reductase, periplasmic (Ubiquinol), periplasmatic, no gene assigned.
- 2 H+ [periplasm] + 3 Menaquinol 8 [cytosol] + Nitrite [periplasm] → 2 H2O [periplasm] + 3 Menaquinone 8 [cytosol] + Ammonium [periplasm]. Ammonia-forming cytochrome c nitrite reductase, periplasmic (Menaquinol), periplasmatic, no gene assigned.
- Hydrogen [cytosol] + 2 H+ [cytosol] + Menaquinone 8 [cytosol] → 2 H+ [periplasm] + Menaquinol 8 [cytosol]. Hydrogenase (menaquinone8: 2 protons), periplasmatic, no gene assigned.
- 4 H+ [cytosol] + Menaquinol 8 [cytosol] + 0.5 O2 [cytosol] → H2O [cytosol] + 4 H+ [periplasm] + Menaquinone 8 [cytosol]. Cytochrome oxidase, proton pump (Menaquinol), periplasmatic, no gene assigned.
- H+ + Menaquinone 8 + NADH → Menaquinol 8 + NAD+ in the cytosol. NADH dehydrogenase (menaquinone-8 & 0 protons) (EC 1.6.5.3), encoded by WP_000211053.1 or STBL196_RS0114875. MetaNetX MNXR83428.
- 2 H+ [cytosol] + Menaquinol 8 [cytosol] + 0.5 O2 [cytosol] → H2O [cytosol] + 2 H+ [periplasm] + Menaquinone 8 [cytosol]. cytochrome oxidase bd (menaquinol-8: 2 protons), periplasmatic, no gene assigned.
- Dimethyl sulfoxide + Menaquinol 8 → Dimethyl sulfide + H2O + Menaquinone 8 in the cytosol. Dimethyl sulfoxide reductase (Menaquinol 8) (EC 1.8.5.3), encoded by (STBL196_RS0123265 or STBL196_RS0105320 or STBL196_RS0113105) and STBL196_RS0105315 and STBL196_RS0114005. MetaNetX MNXR26703.
- Dimethyl sulfoxide [periplasm] + Menaquinol 8 [cytosol] → Dimethyl sulfide [periplasm] + H2O [periplasm] + Menaquinone 8 [cytosol]. Dimethyl sulfoxide reductase (Menaquinol), periplasmatic, no gene assigned.
- 2 H+ [cytosol] + Menaquinol 8 [cytosol] + Nitrate [cytosol] → H2O [cytosol] + 2 H+ [periplasm] + Menaquinone 8 [cytosol] + Nitrite [cytosol]. Nitrate reductase (Menaquinol-8), periplasmatic, no gene assigned.
- Menaquinol 8 [cytosol] + Nitrate [periplasm] → H2O [periplasm] + Menaquinone 8 [cytosol] + Nitrite [periplasm]. Respiratory nitrate reductase, periplasmic (Menaquinol), periplasmatic, no gene assigned.
- 2 H+ [periplasm] + Nitrite [periplasm] + 3 Ubiquinol-8 [cytosol] → 2 H2O [periplasm] + Ammonium [periplasm] + 3 Ubiquinone-8 [cytosol]. Ammonia-forming cytochrome c nitrite reductase, periplasmic (Ubiquinol), periplasmatic, no gene assigned.
- H+ + Menaquinol 8 + Trimethylamine N-oxide → H2O + Menaquinone 8 + trimethylamine in the cytosol. Trimethylamine N-oxide reductase (menaquinol 8) (EC 1.6.6.9), encoded by (STBL196_RS0123265 or STBL196_RS0105320 or STBL196_RS0113105) and STBL196_RS0105315 and STBL196_RS0114005. MetaNetX MNXR26708.
- H+ [periplasm] + Menaquinol 8 [cytosol] + Trimethylamine N-oxide [periplasm] → H2O [periplasm] + Menaquinone 8 [cytosol] + trimethylamine [periplasm]. Trimethylamine N-oxide reductase menaquinol 8 (extracellular) irreversible, periplasmatic, no gene assigned.
- 2-Demethylmenaquinol 8 [cytosol] + H+ [periplasm] + Trimethylamine N-oxide [periplasm] ⇌ 2-Demethylmenaquinone 8 [cytosol] + H2O [periplasm] + trimethylamine [periplasm]. Trimethylamine N-oxide reductase demethylmenaquinol 8 (extracellular), periplasmatic, no gene assigned.
- 2-Demethylmenaquinone 8 + Hydrogen → 2-Demethylmenaquinol 8 in the cytosol. Hydrogenase (Demethylmenaquinone-8: 2 protons) (EC 1.12.99.6), encoded by (STBL196_RS0107970 or STBL196_RS0111395) and STBL196_RS0111410. MetaNetX MNXR69268.
- 2-Demethylmenaquinol 8 + Dimethyl sulfoxide → 2-Demethylmenaquinone 8 + Dimethyl sulfide + H2O in the cytosol. Dimethyl sulfoxide reductase (Demethylmenaquinol 8) (EC 1.8.5.3), encoded by STBL196_RS0105315 and STBL196_RS0114005 and (STBL196_RS0123265 or STBL196_RS0105320 or STBL196_RS0113105). MetaNetX MNXR26772.
- 2-Demethylmenaquinone 8 + H+ + NADH → 2-Demethylmenaquinol 8 + NAD+ in the cytosol. NADH dehydrogenase (demethylmenaquinone-8 & 0 protons) (EC 1.6.5.3), encoded by STBL196_RS0114875 or WP_000211053.1. MetaNetX MNXR26765.
- 2-Demethylmenaquinol 8 [cytosol] + Dimethyl sulfoxide [periplasm] → 2-Demethylmenaquinone 8 [cytosol] + Dimethyl sulfide [periplasm] + H2O [periplasm]. Dimethyl sulfoxide reductase (2-demethylmenaquinone), periplasmatic, no gene assigned.
- 2-Demethylmenaquinol 8 + H+ + Trimethylamine N-oxide → 2-Demethylmenaquinone 8 + H2O + trimethylamine in the cytosol. Trimethylamine N-oxide reductase (demethylmenaquinol 8) (EC 1.6.6.9), encoded by STBL196_RS0114005 and STBL196_RS0105315 and (STBL196_RS0113105 or STBL196_RS0123265 or STBL196_RS0105320). MetaNetX MNXR26771.
- Glycerol 3-phosphate + Chinone ⇌ Dihydroxyacetone phosphate + Hydroquinone in the cytosol. sn-glycerol 3-phosphate:quinone oxidoreductase, encoded by WP_000448178.1.

Genes: STBL196_RS0123265, STBL196_RS0105320, STBL196_RS0113105, STBL196_RS0105315, STBL196_RS0114005, STBL196_RS0100645, STBL196_RS0107365, STBL196_RS0110645, WP_000796307.1, STBL196_RS0107970, STBL196_RS0111395, STBL196_RS0111410, WP_000211053.1, STBL196_RS0114875, STBL196_RS0123095, WP_000448178.1